Lactobacillus crispatus FB049-03 (Tjmoutinho/Lactobacillus), a genome-scale metabolic model of Lactobacillus crispatus: subsystems with one or two reactions
The model file names no subsystems; reactions are grouped by the subsystem or pathway that their identifiers have in BiGG, VMH, KEGG or MetaCyc, so a group may be only a fragment of its pathway.

- H2O + NAD + trans-2-Methyl-5-isopropylhexa-2,5-dienal <=> NADH + 2 H+ + trans-2-Methyl-5-isopropylhexa-2,5-dienoic acid in the cytosol. trans-2-Methyl-5-isopropylhexa-2,5-dienal dehydrogenase (EC 1.2.1.-), encoded by 883094_._3_._peg_._78.
- H2O + NAD + cis-2-Methyl-5-isopropylhexa-2,5-dienal <=> NADH + 2 H+ + cis-2-Methyl-5-isopropylhexa-2,5-dienoic acid in the cytosol. cis-2-Methyl-5-isopropylhexa-2,5-dienal dehydrogenase (EC 1.2.1.-), encoded by 883094_._3_._peg_._78.
Subsystem: Limonene and pinene degradation

- S-Ribosylhomocysteine => Homocysteine + 4-5-dihydroxy-2-3-pentanedione in the cytosol. S-ribosylhomocysteine lyase (EC 4.4.1.21), encoded by 883094_._3_._peg_._1692.
Subsystem: S-adenosyl-L-methionine cycle I

- ATP + D-fructose-6-phosphate <=> ADP + H+ + D-fructose-1,6-bisphosphate in the cytosol. ATP:D-fructose-6-phosphate 1-phosphotransferase (EC 2.7.1.11), encoded by 883094_._3_._peg_._1105 or (883094_._3_._peg_._2323 or 883094_._3_._peg_._2324).
- D-fructose-1,6-bisphosphate <=> Glycerone-phosphate + Glyceraldehyde3-phosphate in the cytosol. D-fructose-1,6-bisphosphate D-glyceraldehyde-3-phosphate-lyase (glycerone-phosphate-forming) (EC 4.1.2.13), encoded by 883094_._3_._peg_._1296.
Subsystem: Methane metabolism

- H2O + PPi => 2 Phosphate + H+ in the cytosol. diphosphate phosphohydrolase (EC 3.6.1.1), encoded by 883094_._3_._peg_._978.
Subsystem: (aminomethyl)phosphonate degradation

- H2O + N-Acetyl-beta-alanine <=> Acetate + beta-Alanine in the cytosol. N-Acetyl-beta-alanine amidohydrolase (EC 3.5.1.21), encoded by 883094_._3_._peg_._1571 or 883094_._3_._peg_._2094.
Subsystem: beta-Alanine metabolism

- CTP + Ciliatine <=> PPi + H+ + CMPciliatine in the cytosol. CTP:ethanolamine-phosphate cytidylyltransferase (EC 2.7.7.14), encoded by 883094_._3_._peg_._1492.
Subsystem: Phosphonate and phosphinate metabolism

- ATP + Acetate <=> ADP + Acetylphosphate in the cytosol. ATP:acetate phosphotransferase (EC 2.7.2.1, 2.7.2.15), encoded by 883094_._3_._peg_._201 or 883094_._3_._peg_._650.
- Phosphate + Acetyl-CoA <=> CoA + Acetylphosphate in the cytosol. acetyl-CoA:phosphate acetyltransferase (EC 2.3.1.8), encoded by 883094_._3_._peg_._244.
Subsystem: Taurine and hypotaurine metabolism

- H2O + NAD + beta-Alanopine <=> NADH + Pyruvate + H+ + beta-Alanine in the cytosol. N-(D-1-carboxyethyl)-beta-alanine:NAD+ oxidoreductase (beta-alanine-forming) (EC 1.5.1.26), encoded by 883094_._3_._peg_._1222.
Subsystem: pyruvate fermentation to opines

- NAD + CoA + Acetaldehyde <=> NADH + Acetyl-CoA + H+ in the cytosol. acetaldehyde:NAD+ oxidoreductase (CoA-acetylating) (EC 1.2.1.10), encoded by 883094_._3_._peg_._480 or 883094_._3_._peg_._481.
- L-Phenylalanine + H+ => CO2 + Phenethylamine in the cytosol. L-phenylalanine carboxy-lyase (phenylethylamine-forming) (EC 4.1.1.28, 4.1.1.53), encoded by 883094_._3_._peg_._2333.
Subsystem: Phenylalanine metabolism

- 2 Acetyl-CoA <=> CoA + Acetoacetyl-CoA in the cytosol. Acetyl-CoA:acetyl-CoA C-acetyltransferase (EC 2.3.1.9), encoded by 883094_._3_._peg_._323 or 883094_._3_._peg_._323.
- NAD + 1-Alcohol <=> NADH + H+ + RCHO in the cytosol. primary_alcohol:NAD+ oxidoreductase (EC 1.1.1.1, 1.1.1.71), encoded by 883094_._3_._peg_._29 or 883094_._3_._peg_._480 or 883094_._3_._peg_._481 or 883094_._3_._peg_._7.
Subsystem: Fatty Acid Degradation

- H2O + 2 H+ + Citrulline <=> CO2 + NH3 + Ornithine in the cytosol. L-Citrulline N5-carbamoyldihydrolase (EC 3.5.1.20), encoded by 883094_._3_._peg_._49.
Subsystem: L-proline biosynthesis II (from arginine)

- UDP-N-acetyl-D-mannosamine + Undecaprenyl diphospho N-acetyl-glucosamine <=> UDP + N-Acetyl-beta-D-mannosaminyl-1,4-N-acetyl-D- glucosaminyldiphosphoundecaprenol in the cytosol. UDP-N-acetyl-D-mannosamine:N-acetyl-beta-D-glucosaminyldiphosphoundecaprenol beta-1,4-N-acetylmannosaminyltransferase (EC 2.4.1.187), encoded by 883094_._3_._peg_._428.
Subsystem: poly(ribitol phosphate) wall teichoic acid biosynthesis I (B. subtilis)

- 2 Sucrose <=> D-Glucose + 1F-beta-D-Fructosylsucrose in the cytosol. sucrose:sucrose 1'-beta-D-fructosyltransferase (EC 2.4.1.99), encoded by 883094_._3_._peg_._426.
Subsystem: fructan biosynthesis

- Glycerol [cytosol] <=> Glycerol [extracellular]. glycerol transport in/out via diffusion reversible, encoded by 883094_._3_._peg_._1319.
Subsystem: glycerol degradation I

- ATP + Dephospho-CoA <=> Adenine + 2'-(5''-triphosphoribosyl)-3'-dephospho-CoA in the cytosol. ATP:3'-dephospho-CoA 5-triphosphoribosyltransferase (EC 2.4.2.52, 2.7.8.25), encoded by 883094_._3_._peg_._182.
Subsystem: citrate lyase activation

- L-Arginine + Glyceraldehyde3-phosphate <=> Phosphate + H+ + L-N2-(2-Carboxyethyl)arginine in the cytosol. rxn03762 (EC 2.5.1.66), encoded by 883094_._3_._peg_._1988.
Subsystem: Clavulanic acid biosynthesis

- Sedoheptulose 1,7-bisphosphate <=> Glycerone-phosphate + D-Erythrose4-phosphate in the cytosol. Sedoheptulose 1,7-bisphosphate D-glyceraldehyde-3-phosphate-lyase (EC 4.1.2.-, 4.1.2.13), encoded by 883094_._3_._peg_._1296.
- Phosphate + D-fructose-6-phosphate => H2O + Acetylphosphate + D-Erythrose4-phosphate in the cytosol. D-fructose-6-phosphate D-erythrose-4-phosphate-lyase (adding phosphate; acetyl-phosphate-forming) (EC 4.1.2.22), encoded by 883094_._3_._peg_._354 or 883094_._3_._peg_._606.
Subsystem: Carbon fixation in photosynthetic organisms

- H2O + Acetyl-CoA + Acetoacetyl-CoA => CoA + H+ + HMG-CoA in the cytosol. acetyl-CoA:acetoacetyl-CoA C-acetyltransferase (thioester-hydrolysing, carboxymethyl-forming) (EC 2.3.3.10, 4.1.3.5), encoded by 883094_._3_._peg_._322.
Subsystem: Synthesis and degradation of ketone bodies

- CMP + 2 H+ + Plasmenylethanolamine <=> CDPethanolamine + 1-Alkenyl-2-acylglycerol in the cytosol. rxn07261 (EC 2.7.8.1), encoded by 883094_._3_._peg_._135.
- CDPethanolamine + 1-Alkyl-2-acylglycerol <=> CMP + 2 H+ + 1-Alkyl-2-acylglycerophosphoethanolamine in the cytosol. CDPethanolamine:1-alkyl-2-acylglycerol ethanolaminephosphotransferase (EC 2.7.8.1), encoded by 883094_._3_._peg_._135.
Subsystem: Ether lipid metabolism

- UDP-galactose + Undecaprenylphosphate <=> UMP + alpha-D-Galactosyl-diphosphoundecaprenol in the cytosol. UDP galactose:undecaprenyl-phosphate galactose phosphotransferase (EC 2.7.8.6), encoded by 883094_._3_._peg_._1747.
Subsystem: succinoglycan biosynthesis

- H2O + L-Ascorbate 6-phosphate => 3-keto-L-gulonate-6-phosphate in the cytosol. L-ascorbate 6-phosphate lactonase (EC 3.1.1.-), encoded by 883094_._3_._peg_._1880 or 883094_._3_._peg_._615.
- Phosphate + H+ + GDP-L-galactose <=> GDP + L-Galactose 1-phosphate in the cytosol. rxn07493 (EC 2.7.7.-, 2.7.7.69), encoded by 883094_._3_._peg_._1069.
Subsystem: Ascorbate and aldarate metabolism

- H2O + NAD + 1-Hydroxy-2-naphthaldehyde <=> NADH + 2 H+ + 1-Hydroxy-2-naphthoate in the cytosol. rxn03921 (EC 1.2.1.-), encoded by 883094_._3_._peg_._78.
- H2O + NAD + o-Formylbenzoic acid <=> NADH + 2 H+ + Phthalate in the cytosol. 2-formylbenzoate:NAD+ oxidoreductase (EC 1.2.1.78), encoded by 883094_._3_._peg_._78.
Subsystem: Polycyclic aromatic hydrocarbon degradation

- 2-Oxo-6-aminocaproate => H2O + H+ + delta1-Piperideine-2-carboxylate in the cytosol. 6-Amino-2-oxohexanoate cyclation, no gene assigned.
Subsystem: Lysine degradation

- S-Adenosyl-L-methionine + Apigenin <=> S-Adenosyl-homocysteine + H+ + Acacetin in the cytosol. S-Adenosyl-L-methionine:5,7,4'-trihydroxyflavone 4'-O-methyltransferase (EC 2.1.1.75), encoded by 883094_._3_._peg_._772.
Subsystem: Flavone and flavonol biosynthesis

- ACTN <=> (S)-Acetoin in the cytosol. (R)-Acetoin racemase (EC 5.1.2.4), encoded by 883094_._3_._peg_._727.
Subsystem: Butanoate metabolism

- ATP + Streptomycin <=> ADP + Streptomycin 6-phosphate in the cytosol. ATP:streptomycin 6-phosphotransferase (EC 2.7.1.72), encoded by 883094_._3_._peg_._2323 or 883094_._3_._peg_._2324.
Subsystem: Streptomycin biosynthesis

- Isopentenyldiphosphate + Farnesyldiphosphate => PPi + H+ + trans,trans,cis-Geranylgeranyl diphosphate in the cytosol. Farnesyl diphosphate:Isopentenyl diphosphate farnesyl cistransferase (EC 2.5.1.-), encoded by 883094_._3_._peg_._779.
Subsystem: rubber biosynthesis

- H2O + NADP + Nitrite <=> NADPH + H+ + Nitrate in the cytosol. nitrite:NADP+ oxidoreductase (EC 1.7.1.2, 1.7.1.3), encoded by 883094_._3_._peg_._2376.
Subsystem: Nitrogen metabolism

- DMAPP + Leachianone G <=> PPi + H+ + Sophoraflavanone G in the cytosol. dimethylallyl-diphosphate:leachianone-G 2''-dimethylallyltransferase (EC 2.5.1.71), encoded by 883094_._3_._peg_._1549.
Subsystem: sophoraflavanone G biosynthesis

- NAD + 6-Phospho-D-gluconate <=> NADH + CO2 + D-Ribulose5-phosphate in the cytosol. rxn11040 (EC 1.1.1.343, 1.1.1.44), encoded by 883094_._3_._peg_._2299.
Subsystem: heterolactic fermentation

- ADP [cytosol] + Phosphate [cytosol] + 4 H+ [extracellular] <=> H2O [cytosol] + ATP [cytosol] + 3 H+ [cytosol]. F(1)-ATPase (EC 3.6.3.14, 7.1.2.2), encoded by 883094_._3_._peg_._174 and 883094_._3_._peg_._175 and 883094_._3_._peg_._176 and 883094_._3_._peg_._177 and 883094_._3_._peg_._178.
Subsystem: ATP biosynthesis

- L-Alanine <=> D-Alanine in the cytosol. alanine racemase (EC 5.1.1.1), encoded by 883094_._3_._peg_._1946 or 883094_._3_._peg_._1656.
- ATP + 2 D-Alanine => ADP + Phosphate + H+ + Ala-Ala in the cytosol. D-AlanineD-Alanine ligase (ADP-forming) (EC 6.3.2.4), no gene assigned.
Subsystem: D-Alanine metabolism

- L-Malate <=> H2O + Fumarate in the cytosol. (S)-malate hydro-lyase (fumarate-forming) (EC 4.2.1.2), encoded by 883094_._3_._peg_._1216.
Subsystem: Citrate cycle (TCA cycle)

- CTP + KDO => PPi + H+ + CMP-KDO in the cytosol. CTP:3-deoxy-D-manno-octulosonate cytidylyltransferase (EC 2.7.7.38), encoded by 883094_._3_._peg_._780.
Subsystem: Lipopolysaccharide biosynthesis

- D-Lactate + Ubiquinone-8 => Pyruvate + Ubiquinol-8 in the cytosol. D-lactate dehydrogenase (EC 1.1.-.-, 1.1.2.4, 1.1.5.-), encoded by 883094_._3_._peg_._2173.
Subsystem: superpathway of methylglyoxal degradation

- NADH + H+ + Ubiquinone-8 => NAD + Ubiquinol-8 in the cytosol. dihydronicotinamide adenine dinucleotide-coenzyme Q reductase (EC 1.6.5.2, 1.6.5.3, 1.6.5.9), encoded by 883094_._3_._peg_._1271.
Subsystem: aerobic respiration I (cytochrome c)

- H2O + 2'-Hydroxybiphenyl-2-sulfinate <=> Sulfite + 2-Biphenylol in the cytosol. 2'-hydroxybiphenyl-2-sulfinate sulfohydrolase (EC 3.13.1.3), encoded by 883094_._3_._peg_._1597.
Subsystem: dibenzothiophene desulfurization

- H2O + 3-Ketolactose <=> beta-D-Glucose + 3-Keto-beta-D-galactose in the cytosol. 3-Ketolactose galactohydrolase (EC 3.2.1.23), encoded by 883094_._3_._peg_._625.
Subsystem: lactose degradation II

- Violaxanthin <=> Neoxanthin in the cytosol. violaxanthin-neoxanthin isomerase (epoxide-opening) (EC 5.3.99.9), encoded by 883094_._3_._peg_._2035 or 883094_._3_._peg_._591.
- 9'-cis-Neoxanthin <=> 9-cis-Violaxanthin in the cytosol. violaxanthin-neoxanthin isomerase (epoxide-opening) (EC 5.3.99.9), encoded by 883094_._3_._peg_._2035 or 883094_._3_._peg_._591.
Subsystem: Carotenoid biosynthesis

- (Z)-Phenylacetaldehyde oxime <=> H2O + Benzyl cyanide in the cytosol. (Z)-phenylacetaldehyde-oxime hydro-lyase (EC 4.99.1.7), encoded by 883094_._3_._peg_._1946.
Subsystem: Cyanoamino acid metabolism

- Acetyl-CoA + Propionyl-CoA <=> CoA + 2-Methylacetoacetyl-CoA in the cytosol. acetyl-CoA:propanoyl-CoA 2-C-acetyltransferase (EC 2.3.1.16, 2.3.1.9), encoded by 883094_._3_._peg_._323.
- H2O + NAD + L-Leucine => NADH + NH3 + H+ + 4MOP in the cytosol. L-leucine:NAD+ oxidoreductase(deaminating) (EC 1.4.1.9), no gene assigned.
Subsystem: Valine, leucine and isoleucine degradation

- NADH + H+ + Chloral hydrate <=> H2O + NAD + Trichloroethanol in the cytosol. Trichloroethanol:NAD+ oxidoreductase (EC 1.1.1.1), encoded by 883094_._3_._peg_._29 or 883094_._3_._peg_._480 or 883094_._3_._peg_._481 or 883094_._3_._peg_._7.
Subsystem: Metabolism of xenobiotics by cytochrome P450

- ATP + Glycerol <=> ADP + H+ + Glycerol-3-phosphate in the cytosol. ATP:glycerol 3-phosphotransferase (EC 2.7.1.30), encoded by 883094_._3_._peg_._2402.
- NAD + Glycerol <=> NADH + H+ + D-Glyceraldehyde in the cytosol. Glycerol:NAD+ oxidoreductase (EC 1.1.1.-, 1.1.1.1, 1.1.1.21), encoded by 883094_._3_._peg_._29 or 883094_._3_._peg_._480 or 883094_._3_._peg_._481 or 883094_._3_._peg_._7.
Subsystem: Glycerolipid metabolism

- CMP-N-acetylneuraminate + GM3 <=> CMP + H+ + GD3 in the cytosol. CMP-N-acetylneuraminate:alpha-N-acetylneuraminyl-2,3-beta-D-galactoside alpha-2,8-N-acetylneuraminyltransferase (EC 2.4.99.8), encoded by 883094_._3_._peg_._715.
- H2O + GM1 <=> Galactose + GM2 in the cytosol. D-Galactosyl-N-acetyl-D-galactosaminyl-(N-acetylneuraminyl)-D- galactosyl-D-glucosylceramide galactohydrolase (EC 3.2.1.23), encoded by 883094_._3_._peg_._625.
Subsystem: Glycosphingolipid biosynthesis - ganglio series

- H+ + 4-Carboxymuconolactone => CO2 + 3-oxoadipate-enol-lactone in the cytosol. 4-Carboxymuconolactone carboxy-lyase (EC 4.1.1.44), encoded by 883094_._3_._peg_._473 or 883094_._3_._peg_._474.
- H2O + NADP + CO2 + Quinol => NADPH + O2 + 2 H+ + 4-Hydroxybenzoate in the cytosol. 4-hydroxybenzoate,NADPH:oxygen oxidoreductase (1-hydroxylating, decarboxylating) (EC 1.14.13.64), no gene assigned.
Subsystem: Benzoate degradation

- Homocysteine + S-Methyl-L-methionine <=> 2 L-Methionine + H+ in the cytosol. S-methylmethionine homocysteine transmethylase (EC 2.1.1.10), encoded by 883094_._3_._peg_._1033.
Subsystem: L-methionine salvage from L-homocysteine

- Mandelonitrile + Vicianose <=> H2O + (R)-Vicianin in the cytosol. rxn02604 (EC 3.2.1.119), encoded by 883094_._3_._peg_._1797.
Subsystem: vicianin bioactivation

- NADPH + H+ + N2-Acetyl-L-aminoadipyl-delta-phosphate => NADP + Phosphate + N2-Acetyl-L-aminoadipate semialdehyde in the cytosol. rxn04658 (EC 1.2.1.-), encoded by 883094_._3_._peg_._78.
Subsystem: L-lysine biosynthesis V

- H2O + H+ + 5'-Deoxy-5-fluorocytidine <=> NH3 + Doxifluridine in the cytosol. 5'-deoxy-5-fluorocytidine aminohydrolase (EC 3.5.4.5), encoded by 883094_._3_._peg_._712.
Subsystem: Drug metabolism - other enzymes

- CO2 + 2-Oxobutyrate <=> H+ + Methyloxaloacetate in the cytosol. methyloxaloacetate carboxy-lyase (2-oxobutanoate-forming) (EC 4.1.1.3), encoded by 883094_._3_._peg_._947.
Subsystem: C5-Branched dibasic acid metabolism

- ATP + Sedoheptulose7-phosphate <=> ADP + H+ + Sedoheptulose 1,7-bisphosphate in the cytosol. ATP:Sedoheptulose 7-phosphate 1-phosphotransferase (EC 2.7.1.11), encoded by 883094_._3_._peg_._1105 or (883094_._3_._peg_._2323 or 883094_._3_._peg_._2324).
Subsystem: sedoheptulose bisphosphate bypass

- NADP + D-glucose-6-phosphate <=> NADPH + H+ + 6-phospho-D-glucono-1-5-lactone in the cytosol. D-glucose-6-phosphate:NADP+ 1-oxidoreductase (EC 1.1.1.363, 1.1.1.49), encoded by 883094_._3_._peg_._524.
Subsystem: pentose phosphate pathway (oxidative branch) I

- ATP + L-Glutamate + Dihydropteroate => ADP + Phosphate + H+ + Dihydrofolate in the cytosol. 7,8-dihydropteroate:L-glutamate ligase (ADP-forming) (EC 6.3.2.12, 6.3.2.17), encoded by 883094_._3_._peg_._147 and 883094_._3_._peg_._147.
- ATP + L-Glutamate + Tetrahydrofolate => ADP + Phosphate + H+ + THF-L-glutamate in the cytosol. Tetrahydrofolate:L-glutamate gamma-ligase (ADP-forming) (EC 6.3.2.17), encoded by 883094_._3_._peg_._147 and 883094_._3_._peg_._147.
Subsystem: Folate biosynthesis

- D-Arabinonate <=> H2O + 2-Dehydro-3-deoxy-D-xylonate in the cytosol. D-Arabinonate hydro-lyase (EC 4.2.1.5), encoded by 883094_._3_._peg_._298 or 883094_._3_._peg_._400.
Subsystem: superpathway of pentose and pentitol degradation

- UDP-N-acetylglucosamine + Undecaprenylphosphate => UMP + Undecaprenyl diphospho N-acetyl-glucosamine in the cytosol. UDP-N-acetyl-D-glucosamine:undecaprenyl-phosphate N-acetyl-D-glucosamine phosphotransferase (EC 2.7.8.33), no gene assigned.
Subsystem: enterobacterial common antigen biosynthesis

- 1-4-Dihydroxy-2-naphthoate + Farnesylfarnesylgeraniol => CO2 + PPi + 2-Demethylmenaquinol 8 in the cytosol. 1,4-dihydroxy-2-naphthoate octaprenyltransferase (EC 2.5.1.74), no gene assigned.
- S-Adenosyl-L-methionine + 2-Demethylmenaquinol 8 => S-Adenosyl-homocysteine + H+ + Menaquinol 8 in the cytosol. S-adenosylmethione:2-demthylmenaquinole methyltransferase (menaquinone 8) (EC 2.1.1.163), no gene assigned.
Subsystem: superpathway of chorismate metabolism

- NAD + CoA + 4MOP => NADH + CO2 + Isovaleryl-CoA in the cytosol. 4-methyl-2-oxopentanoate:NAD+ oxidoreductase (CoA-mehtylpropanoylating) (EC 1.2.1.25), no gene assigned.
Subsystem: L-leucine degradation I

- NAD + CoA + 3MOP => NADH + CO2 + 2-Methylbutyryl-CoA in the cytosol. (S)-3-methyl-2-oxopentanoate:NAD+ 2-oxidoreductase (CoA-methylbutanoylating) (EC 1.2.1.-, 1.2.1.25), no gene assigned.
Subsystem: L-isoleucine degradation I

- NADP + 2 PPi + H+ + Supraene => NADPH + 2 Farnesyldiphosphate in the cytosol. Squalene synthase (EC 2.5.1.21), no gene assigned.
Subsystem: superpathway of ergosterol biosynthesis I

- H2O + NAD + L-Isoleucine => NADH + NH3 + H+ + 3MOP in the cytosol. L-Isoleucine:NAD+ oxidoreductase(deaminating) (EC 1.4.1.9), no gene assigned.
Subsystem: Valine, leucine and isoleucine biosynthesis